A KEGG organism pathway
Organism: Campylobacter jejuni subsp. doylei 269.97 (Prokaryotes > Bacteria > Campylobacterota > Campylobacter)
The steps and any description are KEGG's general ones. This genome's genes are matched to them by orthology.

Reactions:
* Malonyl-CoA + Acyl-carrier protein => Malonyl-[acyl-carrier protein]. Malonyl-CoA + Acyl-carrier protein <=> CoA + Malonyl-[acyl-carrier protein] (R01626, EC 2.3.1.39). Catalysed by [acyl-carrier-protein] S-malonyltransferase: fabD (JJD26997_0123).
* Apo-[acyl-carrier protein] => Acyl-carrier protein. CoA + Apo-[acyl-carrier protein] <=> Adenosine 3',5'-bisphosphate + Acyl-carrier protein (R01625, EC 2.7.8.7). Catalysed by holo-[acyl-carrier protein] synthase: acpS (JJD26997_1742).

Other genes on the map:
* JJD26997_0419: putative acyl carrier protein [K02078]
* acpP (JJD26997_1496): acyl carrier protein [K02078]

This pathway is Mycolic acid biosynthesis - Campylobacter jejuni subsp. doylei 269.97.
KEGG pathway cjd00074
Class: Metabolism > Lipid metabolism
